Valine, leucine and isoleucine degradation in Streptococcus sp. 1643
Subsystem of 2576376.3 (emmamglass/PATHGENN), a genome-scale metabolic model of Streptococcus sp. 1643. It holds 10 reactions and 3 genes.
The model file names no subsystems; reactions are grouped by the subsystem or pathway that their identifiers have in BiGG, VMH, KEGG or MetaCyc, so a group may be only a fragment of its pathway.
Identifiers like dex:HWD60_13890 are KEGG genes, often of other species, which seem to stand in for this genome's matching genes.

1. (S)-3-Hydroxyisobutyryl-CoA hydro-lyase (rxn02949_c), EC 4.2.1.17
   Methacrylyl-CoA + H2O <=> (S)-3-Hydroxyisobutyryl-CoA  (cytosol)
   Genes: dex:HWD60_13890

2. Enoyl-Coa Hydratase, 3-Hydroxyisovaleryl-Coa Forming (rxn35541_c), EC 4.2.1.17
   Dimethylacryloyl-CoA + H2O <=> 3-Hydroxyisovaleryl-CoA  (cytosol)
   Genes: dex:HWD60_13890

3. Unsaturated Acyl-Coa Hydratase (rxn37861_c), EC 4.2.1.17
   2-methyl-3-hydroxy-butyryl-CoA <=> Tiglyl-CoA + H2O  (cytosol)
   Genes: dex:HWD60_13890

4. Valine Transaminase (rxn38055_c), EC 2.6.1.42, 2.6.1.6
   2-Oxoglutarate + L-Valine <=> L-Glutamate + 3-Methyl-2-oxobutanoate  (cytosol)
   Genes: stv:V470_03790

5. Isoleucine Transaminase (rxn38053_c), EC 2.6.1.42
   L-Isoleucine + 2-Oxoglutarate <=> 3MOP + L-Glutamate  (cytosol)
   Genes: stv:V470_03790

6. BRANCHED-CHAINAMINOTRANSFERLEU-RXN (rxn38054_c), EC 2.6.1.42, 2.6.1.6, 2.6.1.67
   L-Leucine + 2-Oxoglutarate <=> 4MOP + L-Glutamate  (cytosol)
   Genes: stv:V470_03790

7. 3-methyl-2-oxobutanoate dehydrogenase, 4-Methyl-2-oxopentanoate transforming (rxn35554_c), EC 1.2.4.4
   TPP + H+ + 4MOP <=> 3-Methyl-1-hydroxybutyl-TPP + CO2  (cytosol)
   Genes: ara:Arad_3395

8. 3-methyl-2-oxobutanoate dehydrogenase, 3-Methyl-2-oxopentanoate transforming (rxn35553_c), EC 1.2.4.4
   TPP + H+ + 3MOP <=> 2-Methyl-1-hydroxybutyl-TPP + CO2  (cytosol)
   Genes: ara:Arad_3395

9. 3-methyl-2-oxobutanoate dehydrogenase (rxn35549_c), EC 1.2.4.4
   TPP + H+ + 3-Methyl-2-oxobutanoate <=> CO2 + 2-Methyl-1-hydroxypropyl-TPP  (cytosol)
   Genes: ara:Arad_3395

10. 3-methyl-2-oxobutanoate dehydrogenase, 2-Methyl-1-hydroxypropyl-ThPP transforming (rxn35551_c), EC 1.2.4.4
   2-Methyl-1-hydroxypropyl-TPP + Lipoamide <=> TPP + S-(2-Methylpropionyl)-dihydrolipoamide  (cytosol)
   Genes: ara:Arad_3395